Fatty acid degradation in Yarrowia lipolytica CLIB122
Subsystem of matlab_r5 (LabFisUFV/lista-GEM), a genome-scale metabolic model of Yarrowia lipolytica CLIB122. It holds 81 reactions and 25 genes.

- 3-oxooctadecanoyl-CoA + coenzyme A -> acetyl-CoA + palmitoyl-CoA in the peroxisome. acetyl-CoA C-acyltransferase (palmitoyl-CoA) (EC 2.3.1.16), encoded by YALI0E18568g. Reaction included due to orthology and bidirectional BLAST with S. cerevisiae gene, added by getModelFromHomology
- oxygen + palmitoyl-CoA -> hexadec-2-enoyl-CoA + hydrogen peroxide in the peroxisome. acyl-CoA oxidase (hexadecanoyl-CoA) (EC 1.3.3.6), encoded by YALI0D24750g.
- ATP + coenzyme A + palmitate <-> AMP + palmitoyl-CoA + diphosphate in the peroxisome. fatty-acid--CoA ligase (hexadecanoate) (EC 6.2.1.3), encoded by YALI0E16016g. Reaction included due to orthology with S. cerevisiae gene
- 3-oxohexacosanoyl-CoA + coenzyme A -> acetyl-CoA + tetracosanoyl-CoA in the peroxisome. acetyl-CoA C-acyltransferase (tetracosanoyl-CoA) (EC 2.3.1.16), encoded by YALI0E18568g. Reaction included due to orthology and bidirectional BLAST with S. cerevisiae gene, added by getModelFromHomology
- oxygen + tetracosanoyl-CoA -> hydrogen peroxide + trans-tetracos-2-enoyl-CoA in the peroxisome. acyl-CoA oxidase (tetracosanoyl-CoA) (EC 1.3.3.6), encoded by YALI0E32835g or YALI0E06567g or YALI0D24750g or YALI0C23859g or YALI0E27654g or YALI0F10857g. POX2, POX4, POX5
- 3-oxopalmitoyl-CoA + coenzyme A -> acetyl-CoA + myristoyl-CoA in the peroxisome. acetyl-CoA C-acyltransferase (myristoyl-CoA) (EC 2.3.1.16), encoded by YALI0E18568g. Reaction included due to orthology and bidirectional BLAST with S. cerevisiae gene, added by getModelFromHomology
- myristoyl-CoA + oxygen -> hydrogen peroxide + trans-tetradec-2-enoyl-CoA in the peroxisome. acyl-CoA oxidase (tetradecanoyl-CoA) (EC 1.3.3.6), encoded by YALI0D24750g.
- ATP + coenzyme A + myristate <-> AMP + myristoyl-CoA + diphosphate in the peroxisome. fatty-acid--CoA ligase (tetradecanoate) (EC 6.2.1.3), encoded by YALI0E16016g. Reaction included due to orthology with S. cerevisiae gene
- 2 acetyl-CoA -> acetoacetyl-CoA + coenzyme A in the cytoplasm. acetyl-CoA C-acetyltransferase (EC 2.3.1.9), encoded by YALI0B08536g or YALI0E11099g.
- 2 acetyl-CoA -> acetoacetyl-CoA + coenzyme A in the mitochondrion. acetyl-CoA C-acetyltransferase (EC 2.3.1.9), encoded by YALI0B08536g or YALI0E11099g.
- 3-oxotetradecanoyl-CoA + coenzyme A -> acetyl-CoA + lauroyl-CoA in the peroxisome. acetyl-CoA C-acyltransferase (lauroyl-CoA) (EC 2.3.1.16), encoded by YALI0E18568g. Reaction included due to orthology and bidirectional BLAST with S. cerevisiae gene, added by getModelFromHomology
- lauroyl-CoA + oxygen -> hydrogen peroxide + trans-dodec-2-enoyl-CoA in the peroxisome. acyl-CoA oxidase (dodecanoyl-CoA) (EC 1.3.3.6), encoded by YALI0D24750g.
- ATP + coenzyme A + laurate <-> AMP + lauroyl-CoA + diphosphate in the peroxisome. fatty-acid--CoA ligase (dodecanoate) (EC 6.2.1.3), encoded by YALI0E16016g. Reaction included due to orthology with S. cerevisiae gene
- 3-oxodecanoyl-CoA + coenzyme A -> acetyl-CoA + octanoyl-CoA in the peroxisome. acetyl-CoA C-acyltransferase (octanoyl-CoA) (EC 2.3.1.16), encoded by YALI0E18568g. Reaction included due to orthology and bidirectional BLAST with S. cerevisiae gene, added by getModelFromHomology
- ATP + coenzyme A + octanoate <-> AMP + octanoyl-CoA + diphosphate in the peroxisome. fatty-acid--CoA ligase (octanoate) (EC 6.2.1.3), encoded by YALI0E16016g. Reaction included due to orthology with S. cerevisiae gene
- octanoyl-CoA + oxygen -> hydrogen peroxide + trans-oct-2-enoyl-CoA in the peroxisome. acyl-CoA oxidase (octanoyl-CoA) (EC 1.3.3.6), encoded by YALI0D24750g or YALI0D27654g or YALI0C23859g. POX3, POX4, POX5
- 3-oxolauroyl-CoA + coenzyme A -> acetyl-CoA + decanoyl-CoA in the peroxisome. acetyl-CoA C-acyltransferase (decanoyl-CoA) (EC 2.3.1.16), encoded by YALI0E18568g. Reaction included due to orthology and bidirectional BLAST with S. cerevisiae gene, added by getModelFromHomology
- decanoyl-CoA + oxygen -> hydrogen peroxide + trans-dec-2-enoyl-CoA in the peroxisome. acyl-CoA oxidase (decanoyl-CoA) (EC 1.3.3.6), encoded by YALI0D24750g.
- ATP + coenzyme A + decanoate <-> AMP + decanoyl-CoA + diphosphate in the peroxisome. fatty-acid--CoA ligase (decanoate) (EC 6.2.1.3), encoded by YALI0E16016g. Reaction included due to orthology with S. cerevisiae gene
- hexacosanoyl-CoA + oxygen -> hydrogen peroxide + trans-hexacos-2-enoyl-CoA in the peroxisome. acyl-CoA oxidase (hexacosanoyl-CoA) (EC 1.3.3.6), encoded by YALI0D24750g.
- acetaldehyde + H+ + NADH -> ethanol + NAD in the mitochondrion. mitochondrial alcohol dehydrogenase (EC 1.1.1.1), encoded by YALI0A15147g or YALI0A16379g or YALI0D25630g or YALI0E07766g or YALI0E17787g. Reaction included due to orthology with S. cerevisiae gene, added by getModelFromHomology
- 2-methylbutanal + H+ + NADH -> 2-methylbutanol + NAD in the cytoplasm. aldehyde dehydrogenase (2-methylbutanol, NAD) (EC 1.1.1.-, 1.1.1.1, 1.1.1.284), encoded by YALI0A15147g or YALI0A16379g or YALI0D25630g or YALI0E07766g or YALI0E17787g or YALI0F09603g. Reaction included due to orthology with S. cerevisiae gene, added by getModelFromHomology
- 2-methylbutanal + H+ + NADH -> 2-methylbutanol + NAD in the mitochondrion. aldehyde dehydrogenase (2-methylbutanol, NAD) (EC 1.1.1.1), encoded by YALI0A15147g or YALI0A16379g or YALI0D25630g or YALI0E07766g or YALI0E17787g. Reaction included due to orthology with S. cerevisiae gene, added by getModelFromHomology
- H+ + NADH + phenylacetaldehyde -> 2-phenylethanol + NAD in the cytoplasm. aldehyde dehydrogenase (2-phenylethanol, NAD) (EC 1.1.1.-, 1.1.1.1, 1.1.1.284), encoded by YALI0A15147g or YALI0A16379g or YALI0D25630g or YALI0E07766g or YALI0E17787g or YALI0F09603g. Reaction included due to orthology with S. cerevisiae gene, added by getModelFromHomology
- H+ + NADH + phenylacetaldehyde -> 2-phenylethanol + NAD in the mitochondrion. aldehyde dehydrogenase (2-phenylethanol, NAD) (EC 1.1.1.1), encoded by YALI0A15147g or YALI0A16379g or YALI0D25630g or YALI0E07766g or YALI0E17787g. Reaction included due to orthology with S. cerevisiae gene, added by getModelFromHomology
- acetaldehyde + H2O + NAD -> acetate + 2 H+ + NADH in the mitochondrion. aldehyde dehydrogenase (acetylaldehyde, NAD) (EC 1.2.1.5), encoded by YALI0C03025g or YALI0D07942g or YALI0E00264g or YALI0F04444g. Reaction included due to orthology with S. cerevisiae gene, added by getModelFromHomology
- acetaldehyde + H2O + NADP(+) -> acetate + 2 H+ + NADPH in the mitochondrion. aldehyde dehydrogenase (acetylaldehyde, NADP) (EC 1.2.1.5), encoded by YALI0C03025g or YALI0D07942g or YALI0E00264g or YALI0F04444g. Reaction included due to orthology with S. cerevisiae gene, added by getModelFromHomology
- H2O + indol-3-ylacetaldehyde + NAD -> 2 H+ + indole-3-acetate + NADH in the mitochondrion. aldehyde dehydrogenase (indole-3-acetaldehyde, NAD) (EC 1.2.1.5), encoded by YALI0C03025g or YALI0D07942g or YALI0E00264g or YALI0F04444g. Reaction included due to orthology with S. cerevisiae gene, added by getModelFromHomology
- H2O + indol-3-ylacetaldehyde + NADP(+) -> 2 H+ + indole-3-acetate + NADPH in the cytoplasm. aldehyde dehydrogenase (indole-3-acetaldehyde, NADP) (EC 1.2.1.4), encoded by YALI0C03025g or YALI0D07942g or YALI0E00264g or YALI0F04444g. Reaction included due to orthology with S. cerevisiae gene, added by getModelFromHomology
- H2O + indol-3-ylacetaldehyde + NADP(+) -> 2 H+ + indole-3-acetate + NADPH in the mitochondrion. aldehyde dehydrogenase (indole-3-acetaldehyde, NADP) (EC 1.2.1.5), encoded by YALI0C03025g or YALI0D07942g or YALI0E00264g or YALI0F04444g. Reaction included due to orthology with S. cerevisiae gene, added by getModelFromHomology
- 3-methylbutanal + H+ + NADH -> isoamylol + NAD in the cytoplasm. aldehyde dehydrogenase (isoamyl alcohol, NAD) (EC 1.1.1.-, 1.1.1.1, 1.1.1.284), encoded by YALI0A15147g or YALI0A16379g or YALI0D25630g or YALI0E07766g or YALI0E17787g or YALI0F09603g. Reaction included due to orthology with S. cerevisiae gene, added by getModelFromHomology
- 3-methylbutanal + H+ + NADH -> isoamylol + NAD in the mitochondrion. aldehyde dehydrogenase (isoamyl alcohol, NAD) (EC 1.1.1.1), encoded by YALI0A15147g or YALI0A16379g or YALI0D25630g or YALI0E07766g or YALI0E17787g. Reaction included due to orthology with S. cerevisiae gene, added by getModelFromHomology
- H+ + isobutyraldehyde + NADH -> isobutanol + NAD in the cytoplasm. aldehyde dehydrogenase (isobutyl alcohol, NAD) (EC 1.1.1.-, 1.1.1.1, 1.1.1.284), encoded by YALI0A15147g or YALI0A16379g or YALI0D25630g or YALI0E07766g or YALI0E17787g or YALI0F09603g. Reaction included due to orthology with S. cerevisiae gene, added by getModelFromHomology
- H+ + isobutyraldehyde + NADH -> isobutanol + NAD in the mitochondrion. aldehyde dehydrogenase (isobutyl alcohol, NAD) (EC 1.1.1.1), encoded by YALI0A15147g or YALI0A16379g or YALI0D25630g or YALI0E07766g or YALI0E17787g. Reaction included due to orthology with S. cerevisiae gene, added by getModelFromHomology
- H+ + indol-3-ylacetaldehyde + NADH -> NAD + tryptophol in the cytoplasm. aldehyde dehydrogenase (tryptophol, NAD) (EC 1.1.1.-, 1.1.1.1, 1.1.1.284), encoded by YALI0A15147g or YALI0A16379g or YALI0D25630g or YALI0E07766g or YALI0E17787g or YALI0F09603g. Reaction included due to orthology with S. cerevisiae gene, added by getModelFromHomology
- H+ + indol-3-ylacetaldehyde + NADH -> NAD + tryptophol in the mitochondrion. aldehyde dehydrogenase (tryptophol, NAD) (EC 1.1.1.1), encoded by YALI0A15147g or YALI0A16379g or YALI0D25630g or YALI0E07766g or YALI0E17787g. Reaction included due to orthology with S. cerevisiae gene, added by getModelFromHomology
- 4-aminobutanal + H2O + NAD -> gamma-aminobutyrate + 2 H+ + NADH in the mitochondrion. Aminobutyraldehyde dehydrogenase (EC 1.2.1.5), encoded by YALI0C03025g or YALI0D07942g or YALI0E00264g or YALI0F04444g.
- formaldehyde + glutathione + NAD -> H+ + NADH + S-formylglutathione in the cytoplasm. formaldehyde dehydrogenase (EC 1.1.1.-, 1.1.1.1, 1.1.1.284), encoded by YALI0F09603g. Reaction included due to orthology and bidirectional BLAST with S. cerevisiae gene, added by getModelFromHomology
- coenzyme A + ATP + laurate <-> lauroyl-CoA + AMP + diphosphate in the endoplasmic reticulum membrane. fatty-acid--CoA ligase (dodecanoate), ER membrane (EC 6.2.1.3), encoded by YALI0D17864g. Reaction included due to orthology and bidirectional BLAST with S. cerevisiae gene, added by getModelFromHomology
- coenzyme A + ATP + myristate <-> myristoyl-CoA + AMP + diphosphate in the endoplasmic reticulum membrane. fatty-acid--CoA ligase (tetradecanoate), ER membrane (EC 6.2.1.3), encoded by YALI0D17864g. Reaction included due to orthology and bidirectional BLAST with S. cerevisiae gene, added by getModelFromHomology
- coenzyme A + ATP + palmitate <-> palmitoyl-CoA + AMP + diphosphate in the endoplasmic reticulum membrane. fatty-acid--CoA ligase (hexadecanoate), ER membrane (EC 6.2.1.3), encoded by YALI0D17864g. Reaction included due to orthology and bidirectional BLAST with S. cerevisiae gene, added by getModelFromHomology
- coenzyme A + ATP + palmitoleate <-> palmitoleoyl-CoA + AMP + diphosphate in the endoplasmic reticulum membrane. fatty-acid--CoA ligase (hexadecenoate), ER membrane (EC 6.2.1.3), encoded by YALI0D17864g. Reaction included due to orthology and bidirectional BLAST with S. cerevisiae gene, added by getModelFromHomology
- coenzyme A + ATP + stearate <-> stearoyl-CoA + AMP + diphosphate in the endoplasmic reticulum membrane. fatty-acid--CoA ligase (octadecanoate), ER membrane (EC 6.2.1.3), encoded by YALI0D17864g. Reaction included due to orthology and bidirectional BLAST with S. cerevisiae gene, added by getModelFromHomology
- coenzyme A + ATP + oleate <-> oleoyl-CoA + AMP + diphosphate in the endoplasmic reticulum membrane. fatty-acid--CoA ligase (octadecenoate), ER membrane (EC 6.2.1.3), encoded by YALI0D17864g. Reaction included due to orthology and bidirectional BLAST with S. cerevisiae gene, added by getModelFromHomology
- coenzyme A + ATP + laurate <-> diphosphate + AMP + lauroyl-CoA in the lipid particle. fatty-acid--CoA ligase (dodecanoate), lipid particle (EC 6.2.1.3), encoded by YALI0D17864g. Reaction included due to orthology and bidirectional BLAST with S. cerevisiae gene, added by getModelFromHomology
- coenzyme A + ATP + myristate <-> diphosphate + AMP + myristoyl-CoA in the lipid particle. fatty-acid--CoA ligase (tetradecanoate), lipid particle (EC 6.2.1.3), encoded by YALI0D17864g. Reaction included due to orthology and bidirectional BLAST with S. cerevisiae gene, added by getModelFromHomology
- coenzyme A + ATP + palmitate <-> diphosphate + AMP + palmitoyl-CoA in the lipid particle. fatty-acid--CoA ligase (hexadecanoate), lipid particle (EC 6.2.1.3), encoded by YALI0D17864g. Reaction included due to orthology and bidirectional BLAST with S. cerevisiae gene, added by getModelFromHomology
- coenzyme A + ATP + palmitoleate <-> diphosphate + AMP + palmitoleoyl-CoA in the lipid particle. fatty-acid--CoA ligase (hexadecenoate), lipid particle (EC 6.2.1.3), encoded by YALI0D17864g. Reaction included due to orthology and bidirectional BLAST with S. cerevisiae gene, added by getModelFromHomology
- coenzyme A + ATP + stearate <-> diphosphate + AMP + stearoyl-CoA in the lipid particle. fatty-acid--CoA ligase (octadecanoate), lipid particle (EC 6.2.1.3), encoded by YALI0D17864g. Reaction included due to orthology and bidirectional BLAST with S. cerevisiae gene, added by getModelFromHomology
- coenzyme A + ATP + oleate <-> diphosphate + AMP + oleoyl-CoA in the lipid particle. fatty-acid--CoA ligase (octadecenoate), lipid particle (EC 6.2.1.3), encoded by YALI0D17864g. Reaction included due to orthology and bidirectional BLAST with S. cerevisiae gene, added by getModelFromHomology
- ATP + coenzyme A + arachidate <-> AMP + diphosphate + icosanoyl-CoA in the cell envelope. fatty-acid--CoA ligase (arachidate), cell envelope (EC 6.2.1.3), encoded by YALI0D17864g. Reaction included due to orthology and bidirectional BLAST with S. cerevisiae gene, added by getModelFromHomology
- ATP + coenzyme A + behenate <-> AMP + diphosphate + docosanoyl-CoA in the cell envelope. fatty-acid--CoA ligase (behenate), cell envelope (EC 6.2.1.3), encoded by YALI0D17864g. Reaction included due to orthology and bidirectional BLAST with S. cerevisiae gene, added by getModelFromHomology
- ATP + coenzyme A + lignoceric acid <-> AMP + diphosphate + tetracosanoyl-CoA in the cell envelope. fatty-acid--CoA ligase (lignoceric acid), cell envelope (EC 6.2.1.3), encoded by YALI0D17864g. Reaction included due to orthology and bidirectional BLAST with S. cerevisiae gene, added by getModelFromHomology
- ATP + coenzyme A + cerotic acid <-> AMP + diphosphate + hexacosanoyl-CoA in the cell envelope. fatty-acid--CoA ligase (cerotic acid), cell envelope (EC 6.2.1.3), encoded by YALI0D17864g. Reaction included due to orthology and bidirectional BLAST with S. cerevisiae gene, added by getModelFromHomology
- oxygen + palmitoleoyl-CoA -> hydrogen peroxide + trans-2,cis-9-hexadecadienoyl-CoA in the peroxisome. acyl-CoA oxidase (palmitoleoyl-CoA) (EC 1.3.3.6), encoded by YALI0E32835g or YALI0E06567g or YALI0D24750g or YALI0C23859g or YALI0E27654g or YALI0F10857g. POX2, POX4, POX5
- oleoyl-CoA + oxygen -> hydrogen peroxide + trans-2,cis-9-octadecadienoyl-CoA in the peroxisome. acyl-CoA oxidase (oleoyl-CoA) (EC 1.3.3.6), encoded by YALI0E32835g or YALI0E06567g or YALI0D24750g or YALI0C23859g or YALI0E27654g or YALI0F10857g. POX2, POX4, POX5
- coenzyme A + acetoacetyl-CoA -> 2 acetyl-CoA in the peroxisome. acetyl-CoA C-acyltransferase (acetyl-CoA) (EC 2.3.1.16), encoded by YALI0E18568g. Reaction included due to orthology and bidirectional BLAST with S. cerevisiae gene, added by getModelFromHomology
- coenzyme A + 3-oxohexanoyl-CoA -> acetyl-CoA + butanoyl-CoA in the peroxisome. acetyl-CoA C-acyltransferase (butanoyl-CoA) (EC 2.3.1.16), encoded by YALI0E18568g. Reaction included due to orthology and bidirectional BLAST with S. cerevisiae gene, added by getModelFromHomology
- oxygen + butanoyl-CoA -> hydrogen peroxide + trans-but-2-enoyl-CoA in the peroxisome. acyl-CoA oxidase (butanoyl-CoA) (EC 1.3.3.6), encoded by YALI0D24750g or YALI0D27654g or YALI0C23859g. POX3, POX4, POX5
- coenzyme A + 3-oxooctanoyl-CoA -> acetyl-CoA + hexanoyl-CoA in the peroxisome. acetyl-CoA C-acyltransferase (hexanoyl-CoA) (EC 2.3.1.16), encoded by YALI0E18568g. Reaction included due to orthology and bidirectional BLAST with S. cerevisiae gene, added by getModelFromHomology
- oxygen + hexanoyl-CoA -> hydrogen peroxide + trans-hex-2-enoyl-CoA in the peroxisome. acyl-CoA oxidase (hexanoyl-CoA) (EC 1.3.3.6), encoded by YALI0D24750g or YALI0D27654g or YALI0C23859g. POX3, POX4, POX5
- coenzyme A + 3-oxoicosanoyl-CoA -> acetyl-CoA + stearoyl-CoA in the peroxisome. acetyl-CoA C-acyltransferase (stearoyl-CoA) (EC 2.3.1.16), encoded by YALI0E18568g. Reaction included due to orthology and bidirectional BLAST with S. cerevisiae gene, added by getModelFromHomology
- oxygen + stearoyl-CoA -> hydrogen peroxide + trans-octadec-2-enoyl-CoA in the peroxisome. acyl-CoA oxidase (octadecanoyl-CoA) (EC 1.3.3.6), encoded by YALI0D24750g.
- coenzyme A + 3-oxodocosanoyl-CoA -> acetyl-CoA + icosanoyl-CoA in the peroxisome. acetyl-CoA C-acyltransferase (icosanoyl-CoA) (EC 2.3.1.16), encoded by YALI0E18568g. Reaction included due to orthology and bidirectional BLAST with S. cerevisiae gene, added by getModelFromHomology
- oxygen + icosanoyl-CoA -> hydrogen peroxide + trans-icos-2-enoyl-CoA in the peroxisome. acyl-CoA oxidase (icosanoyl-CoA) (EC 1.3.3.6), encoded by YALI0E32835g or YALI0E06567g or YALI0D24750g or YALI0C23859g or YALI0E27654g or YALI0F10857g. POX2, POX4, POX5
- coenzyme A + 3-oxotetracosanoyl-CoA -> acetyl-CoA + docosanoyl-CoA in the peroxisome. acetyl-CoA C-acyltransferase (docosanoyl-CoA) (EC 2.3.1.16), encoded by YALI0E18568g. Reaction included due to orthology and bidirectional BLAST with S. cerevisiae gene, added by getModelFromHomology
- oxygen + docosanoyl-CoA -> hydrogen peroxide + trans-docos-2-enoyl-CoA in the peroxisome. acyl-CoA oxidase (docosanoyl-CoA) (EC 1.3.3.6), encoded by YALI0E32835g or YALI0E06567g or YALI0D24750g or YALI0C23859g or YALI0E27654g or YALI0F10857g. POX2, POX4, POX5
- coenzyme A + 3-oxo-cis-hexadec-9-enoyl-CoA -> acetyl-CoA + cis-tetradec-7-enoyl-CoA in the peroxisome. acetyl-CoA C-acyltransferase (cis-tetradec-7-enoyl-CoA) (EC 2.3.1.16), encoded by YALI0E18568g. Reaction included due to orthology and bidirectional BLAST with S. cerevisiae gene, added by getModelFromHomology
- oxygen + cis-tetradec-7-enoyl-CoA -> hydrogen peroxide + trans-2,cis-7-tetradecadienoyl-CoA in the peroxisome. acyl-CoA oxidase (cis-tetradec-7-enoyl-CoA) (EC 1.3.3.6), encoded by YALI0E32835g or YALI0E06567g or YALI0D24750g or YALI0C23859g or YALI0E27654g or YALI0F10857g. POX2, POX4, POX5
- coenzyme A + 3-oxo-cis-tetradec-7-enoyl-CoA -> acetyl-CoA + cis-dodec-5-enoyl-CoA in the peroxisome. acetyl-CoA C-acyltransferase (cis-dodec-5-enoyl-CoA) (EC 2.3.1.16), encoded by YALI0E18568g. Reaction included due to orthology and bidirectional BLAST with S. cerevisiae gene, added by getModelFromHomology
- oxygen + cis-dodec-5-enoyl-CoA -> hydrogen peroxide + trans-2,cis-5-dodecadienoyl-CoA in the peroxisome. acyl-CoA oxidase (cis-dodec-5-enoyl-CoA) (EC 1.3.3.6), encoded by YALI0E32835g or YALI0E06567g or YALI0D24750g or YALI0C23859g or YALI0E27654g or YALI0F10857g. POX2, POX4, POX5
- coenzyme A + 3-oxo-cis-dodec-5-enoyl-CoA -> acetyl-CoA + cis-dec-3-enoyl-CoA in the peroxisome. acetyl-CoA C-acyltransferase (cis-dec-3-enoyl-CoA) (EC 2.3.1.16), encoded by YALI0E18568g. Reaction included due to orthology and bidirectional BLAST with S. cerevisiae gene, added by getModelFromHomology
- coenzyme A + 3-oxo-cis-octadec-9-enoyl-CoA -> acetyl-CoA + cis-hexadec-7-enoyl-CoA in the peroxisome. acetyl-CoA C-acyltransferase (cis-hexadec-7-enoyl-CoA) (EC 2.3.1.16), encoded by YALI0E18568g. Reaction included due to orthology and bidirectional BLAST with S. cerevisiae gene, added by getModelFromHomology
- oxygen + cis-hexadec-7-enoyl-CoA -> hydrogen peroxide + trans-2,cis-7-hexadecadienoyl-CoA in the peroxisome. acyl-CoA oxidase (cis-hexadec-7-enoyl-CoA) (EC 1.3.3.6), encoded by YALI0E32835g or YALI0E06567g or YALI0D24750g or YALI0C23859g or YALI0E27654g or YALI0F10857g. POX2, POX4, POX5
- coenzyme A + 3-oxo-cis-hexadec-7-enoyl-CoA -> acetyl-CoA + cis-tetradec-5-enoyl-CoA in the peroxisome. acetyl-CoA C-acyltransferase (cis-tetradec-5-enoyl-CoA) (EC 2.3.1.16), encoded by YALI0E18568g. Reaction included due to orthology and bidirectional BLAST with S. cerevisiae gene, added by getModelFromHomology
- oxygen + cis-tetradec-5-enoyl-CoA -> hydrogen peroxide + trans-2,cis-5-tetradecadienoyl-CoA in the peroxisome. acyl-CoA oxidase (cis-tetradec-5-enoyl-CoA) (EC 1.3.3.6), encoded by YALI0E32835g or YALI0E06567g or YALI0D24750g or YALI0C23859g or YALI0E27654g or YALI0F10857g. POX2, POX4, POX5
- coenzyme A + 3-oxo-cis-tetradec-5-enoyl-CoA -> acetyl-CoA + cis-dodec-3-enoyl-CoA in the peroxisome. acetyl-CoA C-acyltransferase (cis-dodec-3-enoyl-CoA) (EC 2.3.1.16), encoded by YALI0E18568g. Reaction included due to orthology and bidirectional BLAST with S. cerevisiae gene, added by getModelFromHomology
- FAD + glutaryl-CoA -> carbon dioxide + FADH2 + crotonoyl-CoA in the mitochondrion. glutaryl-CoA dehydrogenase, encoded by YALI0E33517g and YALI0E16929g and YALI0D20768g. Manual curation from iYali4
- ethanol + NAD -> acetaldehyde + H+ + NADH in the cytoplasm. alcohol dehydrogenase (ethanol to acetaldehyde) (EC 1.1.1.1), encoded by YALI0A15147g or YALI0A16379g or YALI0D25630g or YALI0E07766g or YALI0E17787g. Reaction included due to orthology with S. cerevisiae gene, added by getModelFromHomology
- acetaldehyde + H2O + NADP(+) -> acetate + 2 H+ + NADPH in the cytoplasm. aldehyde dehydrogenase (acetaldehyde, NADP) (EC 1.2.1.4), encoded by YALI0C03025g or YALI0D07942g or YALI0E00264g or YALI0F04444g. Reaction included due to orthology with S. cerevisiae gene, added by getModelFromHomology
- acetaldehyde + H+ + NADH -> ethanol + NAD in the cytoplasm. alcohol dehydrogenase, (acetaldehyde to ethanol) (EC 1.1.1.1), encoded by YALI0A15147g or YALI0A16379g or YALI0D25630g or YALI0E07766g or YALI0E17787g.

Genes: YALI0E18568g, YALI0B08536g, YALI0E11099g, YALI0D24750g, YALI0A15147g, YALI0A16379g, YALI0D25630g, YALI0E07766g, YALI0E17787g, YALI0F09603g, YALI0C03025g, YALI0D07942g, YALI0E00264g, YALI0F04444g, YALI0E16016g, YALI0D17864g, YALI0D27654g, YALI0C23859g, YALI0E32835g, YALI0E06567g, YALI0E27654g, YALI0F10857g, YALI0E33517g, YALI0E16929g, YALI0D20768g